AGORA2 Enterococcus faecium E0680: Pentose phosphate pathway
Organism: Enterococcus faecium E0680
25 reactions and 24 genes.

reaction | equation | compartment | EC | gene rule | PMID
Deoxyribokinase | ATP + 2-deoxy-D-ribose -> 2-deoxy-D-ribose 5-phosphate(2-) + ADP + proton | cytosol | 2.7.1.15 | OGK_RS17045 or OGK_RS18215 | -
2-Deoxy-D-ribose-5-phosphate acetaldehyde-lyase | 2-deoxy-D-ribose 5-phosphate(2-) <-> Acetaldehyde + Glyceraldehyde 3-phosphate | cytosol | 4.1.2.4 | OGK_RS12260 | -
2-dehydro-3-deoxy-D-gluconate-6-phosphate | 2-Dehydro-3-deoxy-D-gluconate 6-phosphate <-> Glyceraldehyde 3-phosphate + Pyruvate | cytosol | 4.1.2.14 | 1138886.3.1390_1.peg | -
Transaldolase | Glyceraldehyde 3-phosphate + Sedoheptulose 7-phosphate <-> D-Erythrose 4-phosphate + D-Fructose 6-phosphate | cytosol | 2.2.1.2 | 1138886.3.695_41.peg | -
Sedoheptulose 1,7-bisphosphate D-glyceraldehyde-3-phosphate-lyase | Sedoheptulose 1,7-bisphosphate <-> Dihydroxyacetone phosphate + D-Erythrose 4-phosphate | cytosol | 4.1.2.13 | OGK_RS16005 or OGK_RS17455 | -
Transketolase | D-Erythrose 4-phosphate + D-xylulose 5-phosphate(2-) <-> D-Fructose 6-phosphate + Glyceraldehyde 3-phosphate | cytosol | 2.2.1.1 | 1138886.3.887_42.peg | -
Transketolase | alpha-D-Ribose 5-phosphate + D-xylulose 5-phosphate(2-) <-> Glyceraldehyde 3-phosphate + Sedoheptulose 7-phosphate | cytosol | 2.2.1.1 | 1138886.3.887_42.peg | -
ATPSedoheptulose 7-phosphate 1-phosphotransferase | ATP + Sedoheptulose 7-phosphate -> ADP + proton + Sedoheptulose 1,7-bisphosphate | cytosol | 2.7.1.11 | OGK_RS14985 | -
2-Deoxy-D-Ribose 1-Phosphate 1, 5-Phosphomutase Ec:5.4.2.7 | 2-Deoxy-D-ribose 1-phosphate <-> 2-deoxy-D-ribose 5-phosphate(2-) | cytosol | 5.4.2.7 | OGK_RS12290 | -
beta-D-Glucose-6-phosphateNADP+ 1-oxoreductase | beta-D-glucose 6-phosphate + Nicotinamide adenine dinucleotide phosphate <-> 6-phospho-D-glucono-1,5-lactone + proton + Nicotinamide adenine dinucleotide phosphate - reduced | cytosol | 1.1.1.49 | 1138886.3.1892_46.peg | -
6-Phosphogluconolactonase | 6-phospho-D-glucono-1,5-lactone + Water -> 6-Phospho-D-gluconate + proton | cytosol | 3.1.1.31 | 1138886.3.1631_32.peg | -
Phosphogluconate Dehydrogenase | 6-Phospho-D-gluconate + Nicotinamide adenine dinucleotide phosphate -> Carbon dioxide + Nicotinamide adenine dinucleotide phosphate - reduced + D-ribulose 5-phosphate(2-) | cytosol | 1.1.1.351, 1.1.1.44 | 1138886.3.1768_18.peg | -
Ribulose 5-Phosphate 3-Epimerase | D-ribulose 5-phosphate(2-) <-> D-xylulose 5-phosphate(2-) | cytosol | 5.1.3.1 | OGK_RS18210 or OGK_RS16310 | -
D-Xylulose 5-phosphate D-glyceraldehyde-3-phosphate-lyase | hydrogenphosphate + D-xylulose 5-phosphate(2-) -> Acetyl phosphate + Glyceraldehyde 3-phosphate + Water | cytosol | 4.1.2.22 | OGK_RS08645 | -
Ribose-5-Phosphate Isomerase | alpha-D-Ribose 5-phosphate <-> D-ribulose 5-phosphate(2-) | cytosol | 5.3.1.6 | 1138886.3.1216_39.peg | -
glucose 6-phosphate dehydrogenase | D-Glucose 6-phosphate + Nicotinamide adenine dinucleotide phosphate -> 6-phospho-D-glucono-1,5-lactone + proton + Nicotinamide adenine dinucleotide phosphate - reduced | cytosol | - | 1138886.3.1892_46.peg | -
gluconokinase | ATP + D-gluconate -> 6-Phospho-D-gluconate + ADP + proton | cytosol | 2.7.1.12 | OGK_RS16725 | -
beta-D-Glucose:NAD+ 1-oxoreductase | beta D-glucose + Nicotinamide adenine dinucleotide <-> Gluconolactone + proton + Nicotinamide adenine dinucleotide - reduced | cytosol | 1.1.1.47 | 1138886.3.538_16.peg or 1138886.3.716_16.peg | -
beta-D-Glucose:NADP+ 1-oxoreductase | beta D-glucose + Nicotinamide adenine dinucleotide phosphate <-> Gluconolactone + proton + Nicotinamide adenine dinucleotide phosphate - reduced | cytosol | 1.1.1.47 | 1138886.3.538_16.peg or 1138886.3.716_16.peg | -
Phosphopentomutase | alpha-D-Ribose 1-phosphate <-> alpha-D-Ribose 5-phosphate | cytosol | 5.4.2.-, 5.4.2.2, 5.4.2.7 | OGK_RS12290 | -
Phosphoribosylpyrophosphate Synthetase | ATP + alpha-D-Ribose 5-phosphate <-> AMP + proton + 5-Phospho-alpha-D-ribose 1-diphosphate | cytosol | 2.7.6.1 | OGK_RS06445 or OGK_RS16390 | -
Ribokinase | ATP + D-ribose -> ADP + proton + alpha-D-Ribose 5-phosphate | cytosol | 2.7.1.15 | OGK_RS18215 or OGK_RS17045 | -
D-Ribulokinase | ATP + D-ribulose -> ADP + proton + D-ribulose 5-phosphate(2-) | cytosol | 2.7.1.47 | OGK_RS14280 | -
L-ribulokinase (L-ribulose) | ATP + L-Ribulose -> ADP + proton + L-Ribulose 5-phosphate | cytosol | 2.7.1.16 | OGK_RS14280 | -
Xylulokinase | ATP + D-xylulose -> ADP + proton + D-xylulose 5-phosphate(2-) | cytosol | 2.7.1.17 | OGK_RS16640 | -

Genes: OGK_RS17045, OGK_RS18215, OGK_RS12260, 1138886.3.1390_1.peg, OGK_RS16005, OGK_RS17455, 1138886.3.1892_46.peg, 1138886.3.1768_18.peg, OGK_RS16725, 1138886.3.538_16.peg, 1138886.3.716_16.peg, OGK_RS14985, 1138886.3.1631_32.peg, OGK_RS12290, OGK_RS06445, OGK_RS16390, OGK_RS14280, OGK_RS18210, OGK_RS16310, 1138886.3.1216_39.peg, 1138886.3.695_41.peg, 1138886.3.887_42.peg, OGK_RS08645, OGK_RS16640